Biosynthesis of amino acids - Bacillus licheniformis ATCC 14580
KEGG pathway bli01230
Organism: Bacillus licheniformis ATCC 14580 (Prokaryotes > Bacteria > Bacilli > Bacillus)
The steps and any description are KEGG's general ones. This genome's genes are matched to them by orthology.
Class: Pathway map

## Valine/isoleucine biosynthesis, pyruvate => valine / 2-oxobutanoate => isoleucine (module M00019, complete in this genome)
(1) Pyruvate => (S)-2-Acetolactate. (S)-2-Acetolactate + CO2 <=> 2 Pyruvate (R00226, EC 2.2.1.6). Catalysed by acetolactate synthase I/II/III large subunit: ilvB (BL00608), alsS (BL02480); acetolactate synthase I/III small subunit: ilvH (BL00609).
(2) (S)-2-Acetolactate <=> 3-Hydroxy-3-methyl-2-oxobutanoic acid (R05071, EC 1.1.1.86). Catalysed by ketol-acid reductoisomerase: ilvC (BL00610).
(3) 3-Hydroxy-3-methyl-2-oxobutanoic acid => (R)-2,3-Dihydroxy-3-methylbutanoate. (R)-2,3-Dihydroxy-3-methylbutanoate + NADP+ <=> 3-Hydroxy-3-methyl-2-oxobutanoic acid + NADPH + H+ (R04440, EC 1.1.1.86). Catalysed by ketol-acid reductoisomerase: ilvC.
  Alternative to steps 2-3: (S)-2-Acetolactate => (R)-2,3-Dihydroxy-3-methylbutanoate. (R)-2,3-Dihydroxy-3-methylbutanoate + NADP+ <=> (S)-2-Acetolactate + NADPH + H+ (R04439, EC 1.1.1.86). Catalysed by ketol-acid reductoisomerase: ilvC.
(4) (R)-2,3-Dihydroxy-3-methylbutanoate => 3-Methyl-2-oxobutanoic acid. (R)-2,3-Dihydroxy-3-methylbutanoate <=> 3-Methyl-2-oxobutanoic acid + H2O (R04441, EC 4.2.1.9). Catalysed by dihydroxy-acid dehydratase: ilvD (BL05225).
(5) 3-Methyl-2-oxobutanoic acid <=> L-Valine. L-Valine + 2-Oxoglutarate <=> 3-Methyl-2-oxobutanoic acid + L-Glutamate (R01214, EC 2.6.1.42). Catalysed by branched-chain amino acid aminotransferase: BL00607, ywaA (BL03930).
(6) New starting compound: 2-Oxobutanoate => (S)-2-Aceto-2-hydroxybutanoate. Pyruvate + 2-Oxobutanoate <=> (S)-2-Aceto-2-hydroxybutanoate + CO2 (R08648, EC 2.2.1.6). Catalysed by acetolactate synthase I/II/III large subunit: ilvB, alsS; acetolactate synthase I/III small subunit: ilvH.
(7) (S)-2-Aceto-2-hydroxybutanoate <=> (R)-3-Hydroxy-3-methyl-2-oxopentanoate (R05069, EC 1.1.1.86). Catalysed by ketol-acid reductoisomerase: ilvC.
(8) (R)-3-Hydroxy-3-methyl-2-oxopentanoate => (R)-2,3-Dihydroxy-3-methylpentanoate. (R)-2,3-Dihydroxy-3-methylpentanoate + NADP+ <=> (R)-3-Hydroxy-3-methyl-2-oxopentanoate + NADPH + H+ (R05068, EC 1.1.1.86). Catalysed by ketol-acid reductoisomerase: ilvC.
(9) (R)-2,3-Dihydroxy-3-methylpentanoate => (S)-3-Methyl-2-oxopentanoic acid. (R)-2,3-Dihydroxy-3-methylpentanoate <=> (S)-3-Methyl-2-oxopentanoic acid + H2O (R05070, EC 4.2.1.9). Catalysed by dihydroxy-acid dehydratase: ilvD.
(10) (S)-3-Methyl-2-oxopentanoic acid <=> L-Isoleucine. L-Isoleucine + 2-Oxoglutarate <=> (S)-3-Methyl-2-oxopentanoic acid + L-Glutamate (R02199, EC 2.6.1.42). Catalysed by branched-chain amino acid aminotransferase: BL00607, ywaA.

## Lysine biosynthesis, acetyl-DAP pathway, aspartate => lysine (module M00525, complete in this genome)
(1) L-Aspartate => 4-Phospho-L-aspartate. ATP + L-Aspartate <=> ADP + 4-Phospho-L-aspartate (R00480, EC 2.7.2.4). Catalysed by aspartate kinase: lysC (BL00324), dapG (BL01209), yclM (BL01851).
(2) 4-Phospho-L-aspartate => L-Aspartate 4-semialdehyde. L-Aspartate 4-semialdehyde + Orthophosphate + NADP+ <=> 4-Phospho-L-aspartate + NADPH + H+ (R02291, EC 1.2.1.11). Catalysed by aspartate-semialdehyde dehydrogenase: asd (BL01210).
(3) L-Aspartate 4-semialdehyde => (2S,4S)-4-Hydroxy-2,3,4,5-tetrahydrodipicolinate. L-Aspartate 4-semialdehyde + Pyruvate <=> (2S,4S)-4-Hydroxy-2,3,4,5-tetrahydrodipicolinate + H2O (R10147, EC 4.3.3.7). Catalysed by 4-hydroxy-tetrahydrodipicolinate synthase: BL00719, dapA (BL01208), BL03431.
(4) (2S,4S)-4-Hydroxy-2,3,4,5-tetrahydrodipicolinate => 2,3,4,5-Tetrahydrodipicolinate. 2,3,4,5-Tetrahydrodipicolinate + NAD+ + H2O <=> (2S,4S)-4-Hydroxy-2,3,4,5-tetrahydrodipicolinate + NADH + H+ (R04198, EC 1.17.1.8). Catalysed by 4-hydroxy-tetrahydrodipicolinate reductase: dapB (BL02758). Alternatively: 2,3,4,5-Tetrahydrodipicolinate + NADP+ + H2O <=> (2S,4S)-4-Hydroxy-2,3,4,5-tetrahydrodipicolinate + NADPH + H+ (R04199, EC 1.17.1.8). Catalysed by 4-hydroxy-tetrahydrodipicolinate reductase: dapB.
(5) 2,3,4,5-Tetrahydrodipicolinate => N-Acetyl-L-2-amino-6-oxopimelate. 2,3,4,5-Tetrahydrodipicolinate + Acetyl-CoA + H2O <=> N-Acetyl-L-2-amino-6-oxopimelate + CoA (R04364, EC 2.3.1.89). Catalysed by tetrahydrodipicolinate N-acetyltransferase: ykuQ (BL03591).
(6) N-Acetyl-L-2-amino-6-oxopimelate => N6-Acetyl-LL-2,6-diaminoheptanedioate. N6-Acetyl-LL-2,6-diaminoheptanedioate + 2-Oxoglutarate <=> N-Acetyl-L-2-amino-6-oxopimelate + L-Glutamate (R04467, EC 2.6.1.-). Catalysed by aminotransferase: patA (BL03647).
(7) N6-Acetyl-LL-2,6-diaminoheptanedioate => LL-2,6-Diaminoheptanedioate. N6-Acetyl-LL-2,6-diaminoheptanedioate + H2O <=> Acetate + LL-2,6-Diaminoheptanedioate (R02733, EC 3.5.1.47). Catalysed by N-acetyldiaminopimelate deacetylase: ykuR (BL05143).
(8) LL-2,6-Diaminoheptanedioate <=> meso-2,6-Diaminoheptanedioate (R02735, EC 5.1.1.7). Catalysed by diaminopimelate epimerase: dapF (BL03150).
(9) meso-2,6-Diaminoheptanedioate => L-Lysine. meso-2,6-Diaminoheptanedioate <=> L-Lysine + CO2 (R00451, EC 4.1.1.20). Catalysed by diaminopimelate decarboxylase: lysA (BL03275).

## Methionine biosynthesis, aspartate => homoserine => methionine (module M00017, complete in this genome)
(1) L-Aspartate => 4-Phospho-L-aspartate. Reaction R00480 (lysC, dapG, yclM), as in step 1 of module M00525.
(2) 4-Phospho-L-aspartate => L-Aspartate 4-semialdehyde. Reaction R02291 (asd), as in step 2 of module M00525.
(3) L-Aspartate 4-semialdehyde => L-Homoserine. L-Homoserine + NAD+ <=> L-Aspartate 4-semialdehyde + NADH + H+ (R01773, EC 1.1.1.3). Catalysed by homoserine dehydrogenase: hom (BL02137). Alternatively: L-Homoserine + NADP+ <=> L-Aspartate 4-semialdehyde + NADPH + H+ (R01775, EC 1.1.1.3). Catalysed by homoserine dehydrogenase: hom.
(4) L-Homoserine => O-Succinyl-L-homoserine. Succinyl-CoA + L-Homoserine <=> CoA + O-Succinyl-L-homoserine (R01777, EC 2.3.1.46). Catalysed by homoserine O-succinyltransferase/O-acetyltransferase: metA (BL01365).
(5) O-Succinyl-L-homoserine => L-Cystathionine. O-Succinyl-L-homoserine + L-Cysteine <=> L-Cystathionine + Succinate (R03260, EC 2.5.1.48). Catalysed by cystathionine gamma-synthase: yjcI (BL02660).
(6) From the product of step 3: L-Homoserine => O-Phospho-L-homoserine. ATP + L-Homoserine <=> ADP + O-Phospho-L-homoserine (R01771, EC 2.7.1.39). Catalysed by homoserine kinase: thrB (BL02135).
(7) O-Phospho-L-homoserine => L-Cystathionine. Reaction R13363. No gene is listed for this step.
(8) L-Cystathionine => L-Homocysteine. L-Cystathionine + H2O <=> L-Homocysteine + Ammonia + Pyruvate (R01286, EC 4.4.1.13). Catalysed by cysteine-S-conjugate beta-lyase: yjcJ (BL02659); cysteine-S-conjugate beta-lyase: patB (BL02532).
(9) L-Homocysteine => L-Methionine. 5-Methyltetrahydrofolate + L-Homocysteine <=> Tetrahydrofolate + L-Methionine (R00946, EC 2.1.1.13). Catalysed by 5-methyltetrahydrofolate--homocysteine methyltransferase: metH (BL01308); methionine synthase / methylenetetrahydrofolate reductase (NADH): yitJ (BL01307). Alternatively: 5-Methyltetrahydropteroyltri-L-glutamate + L-Homocysteine <=> Tetrahydropteroyltri-L-glutamate + L-Methionine (R04405, EC 2.1.1.14). Catalysed by 5-methyltetrahydropteroyltriglutamate--homocysteine methyltransferase: metE (BL03738).

## Histidine biosynthesis, PRPP => histidine (module M00026, complete in this genome)
(1) 5-Phospho-alpha-D-ribose 1-diphosphate => 1-(5-Phospho-D-ribosyl)-ATP. 1-(5-Phospho-D-ribosyl)-ATP + Diphosphate <=> ATP + 5-Phospho-alpha-D-ribose 1-diphosphate (R01071, EC 2.4.2.17). Catalysed by ATP phosphoribosyltransferase: hisG (BL03407); ATP phosphoribosyltransferase regulatory subunit: hisZ (BL03406).
(2) 1-(5-Phospho-D-ribosyl)-ATP => Phosphoribosyl-AMP. 1-(5-Phospho-D-ribosyl)-ATP + H2O <=> Phosphoribosyl-AMP + Diphosphate (R04035, EC 3.6.1.31). Catalysed by phosphoribosyl-AMP cyclohydrolase / phosphoribosyl-ATP pyrophosphohydrolase: hisI (BL03413).
(3) Phosphoribosyl-AMP => 5-(5-Phospho-D-ribosylaminoformimino)-1-(5-phosphoribosyl)-imidazole-4-carboxamide. Phosphoribosyl-AMP + H2O <=> 5-(5-Phospho-D-ribosylaminoformimino)-1-(5-phosphoribosyl)-imidazole-4-carboxamide (R04037, EC 3.5.4.19). Catalysed by phosphoribosyl-AMP cyclohydrolase / phosphoribosyl-ATP pyrophosphohydrolase: hisI.
(4) 5-(5-Phospho-D-ribosylaminoformimino)-1-(5-phosphoribosyl)-imidazole-4-carboxamide <=> N-(5'-Phospho-D-1'-ribulosylformimino)-5-amino-1-(5''-phospho-D-ribosyl)-4-imidazolecarboxamide (R04640, EC 5.3.1.16). Catalysed by phosphoribosylformimino-5-aminoimidazole carboxamide ribotide isomerase: hisA (BL03411).
(5) N-(5'-Phospho-D-1'-ribulosylformimino)-5-amino-1-(5''-phospho-D-ribosyl)-4-imidazolecarboxamide => D-erythro-1-(Imidazol-4-yl)glycerol 3-phosphate. N-(5'-Phospho-D-1'-ribulosylformimino)-5-amino-1-(5''-phospho-D-ribosyl)-4-imidazolecarboxamide + L-Glutamine <=> D-erythro-1-(Imidazol-4-yl)glycerol 3-phosphate + 1-(5'-Phosphoribosyl)-5-amino-4-imidazolecarboxamide + L-Glutamate (R04558, EC 4.3.2.10). Catalysed by imidazole glycerol-phosphate synthase subunit HisF: hisF (BL03412); imidazole glycerol-phosphate synthase subunit HisH: hisH (BL03410).
(6) D-erythro-1-(Imidazol-4-yl)glycerol 3-phosphate => 3-(Imidazol-4-yl)-2-oxopropyl phosphate. D-erythro-1-(Imidazol-4-yl)glycerol 3-phosphate <=> 3-(Imidazol-4-yl)-2-oxopropyl phosphate + H2O (R03457, EC 4.2.1.19). Catalysed by imidazoleglycerol-phosphate dehydratase: hisB (BL03409).
(7) 3-(Imidazol-4-yl)-2-oxopropyl phosphate => L-Histidinol phosphate. L-Histidinol phosphate + 2-Oxoglutarate <=> 3-(Imidazol-4-yl)-2-oxopropyl phosphate + L-Glutamate (R03243, EC 2.6.1.9). Catalysed by histidinol-phosphate aminotransferase: hisC (BL02769).
(8) L-Histidinol phosphate => L-Histidinol. L-Histidinol phosphate + H2O <=> L-Histidinol + Orthophosphate (R03013, EC 3.1.3.15). Catalysed by histidinol-phosphatase (PHP family): hisJ (BL00372).
(9) L-Histidinol => L-Histidinal. L-Histidinol + NAD+ <=> L-Histidinal + NADH + H+ (R03012, EC 1.1.1.23). Catalysed by histidinol dehydrogenase: hisD (BL03408).
(10) L-Histidinal => L-Histidine. L-Histidinal + H2O + NAD+ <=> L-Histidine + NADH + H+ (R01163, EC 1.1.1.23). Catalysed by histidinol dehydrogenase: hisD.

## Shikimate pathway, phosphoenolpyruvate + erythrose-4P => chorismate (module M00022, complete in this genome)
(1) Phosphoenolpyruvate + D-Erythrose 4-phosphate => 2-Dehydro-3-deoxy-D-arabino-heptonate 7-phosphate. Phosphoenolpyruvate + D-Erythrose 4-phosphate + H2O <=> 2-Dehydro-3-deoxy-D-arabino-heptonate 7-phosphate + Orthophosphate (R01826, EC 2.5.1.54). Catalysed by 3-deoxy-7-phosphoheptulonate synthase / chorismate mutase: aroA (BL00056).
(2) 2-Dehydro-3-deoxy-D-arabino-heptonate 7-phosphate => 3-Dehydroquinate. 2-Dehydro-3-deoxy-D-arabino-heptonate 7-phosphate <=> 3-Dehydroquinate + Orthophosphate (R03083, EC 4.2.3.4). Catalysed by 3-dehydroquinate synthase: aroB (BL02777).
(3) 3-Dehydroquinate => 3-Dehydroshikimate. 3-Dehydroquinate <=> 3-Dehydroshikimate + H2O (R03084, EC 4.2.1.10). Catalysed by 3-dehydroquinate dehydratase I: aroC (BL00001); 3-dehydroquinate dehydratase II: yqhS (BL01544).
(4) 3-Dehydroshikimate => Shikimate. Shikimate + NADP+ <=> 3-Dehydroshikimate + NADPH + H+ (R02413, EC 1.1.1.25). Catalysed by shikimate dehydrogenase: aroD (BL02079).
(5) Shikimate => Shikimate 3-phosphate. ATP + Shikimate <=> ADP + Shikimate 3-phosphate (R02412, EC 2.7.1.71). Catalysed by shikimate kinase: aroK (BL01707).
(6) Shikimate 3-phosphate => 5-O-(1-Carboxyvinyl)-3-phosphoshikimate. Phosphoenolpyruvate + Shikimate 3-phosphate <=> Orthophosphate + 5-O-(1-Carboxyvinyl)-3-phosphoshikimate (R03460, EC 2.5.1.19). Catalysed by 3-phosphoshikimate 1-carboxyvinyltransferase: aroE (BL02766).
(7) 5-O-(1-Carboxyvinyl)-3-phosphoshikimate => Chorismate. 5-O-(1-Carboxyvinyl)-3-phosphoshikimate <=> Chorismate + Orthophosphate (R01714, EC 4.2.3.5). Catalysed by chorismate synthase: aroF (BL02779).

## Glycolysis, core module involving three-carbon compounds (module M00002, complete in this genome)
(1) Glycerone phosphate <=> D-Glyceraldehyde 3-phosphate. D-Glyceraldehyde 3-phosphate <=> Glycerone phosphate (R01015, EC 5.3.1.1). Catalysed by triosephosphate isomerase (TIM): tpiA (BL03466).
(2) D-Glyceraldehyde 3-phosphate <=> 3-Phospho-D-glyceroyl phosphate. D-Glyceraldehyde 3-phosphate + Orthophosphate + NAD+ <=> 3-Phospho-D-glyceroyl phosphate + NADH + H+ (R01061, EC 1.2.1.12, 1.2.1.59). Catalysed by glyceraldehyde 3-phosphate dehydrogenase (phosphorylating): gapA (BL03464); glyceraldehyde-3-phosphate dehydrogenase (NAD(P)+) (phosphorylating): gapB (BL00390). Alternatively: D-Glyceraldehyde 3-phosphate + Orthophosphate + NADP+ <=> 3-Phospho-D-glyceroyl phosphate + NADPH + H+ (R01063, EC 1.2.1.59). Catalysed by glyceraldehyde-3-phosphate dehydrogenase (NAD(P)+) (phosphorylating): gapB.
(3) 3-Phospho-D-glyceroyl phosphate <=> 3-Phospho-D-glycerate. ATP + 3-Phospho-D-glycerate <=> ADP + 3-Phospho-D-glyceroyl phosphate (R01512, EC 2.7.2.3). Catalysed by phosphoglycerate kinase: pgk (BL03465).
(4) 3-Phospho-D-glycerate <=> 2-Phospho-D-glycerate. 2-Phospho-D-glycerate <=> 3-Phospho-D-glycerate (R01518, EC 5.4.2.12). Catalysed by 2,3-bisphosphoglycerate-independent phosphoglycerate mutase: pgm (BL03467).
(5) 2-Phospho-D-glycerate <=> Phosphoenolpyruvate. 2-Phospho-D-glycerate <=> Phosphoenolpyruvate + H2O (R00658, EC 4.2.1.11). Catalysed by enolase 1/2/3: eno (BL03468).
(6) Phosphoenolpyruvate => Pyruvate. ATP + Pyruvate <=> ADP + Phosphoenolpyruvate (R00200, EC 2.7.1.40). Catalysed by pyruvate kinase: pyk (BL00402).

## Ornithine biosynthesis, glutamate => ornithine (module M00028, complete in this genome)
(1) L-Glutamate => N-Acetyl-L-glutamate. Acetyl-CoA + L-Glutamate <=> CoA + N-Acetyl-L-glutamate (R00259, EC 2.3.1.1). Catalysed by glutamate N-acetyltransferase / amino-acid N-acetyltransferase: argJ (BL03242).
(2) N-Acetyl-L-glutamate => N-Acetyl-L-glutamate 5-phosphate. ATP + N-Acetyl-L-glutamate <=> ADP + N-Acetyl-L-glutamate 5-phosphate (R02649, EC 2.7.2.8). Catalysed by acetylglutamate kinase: argB (BL03243).
(3) N-Acetyl-L-glutamate 5-phosphate => N-Acetyl-L-glutamate 5-semialdehyde. N-Acetyl-L-glutamate 5-semialdehyde + Orthophosphate + NADP+ <=> N-Acetyl-L-glutamate 5-phosphate + NADPH + H+ (R03443, EC 1.2.1.38). Catalysed by N-acetyl-gamma-glutamyl-phosphate reductase: argC (BL03241).
(4) N-Acetyl-L-glutamate 5-semialdehyde => N-Acetylornithine. N-Acetylornithine + 2-Oxoglutarate <=> N-Acetyl-L-glutamate 5-semialdehyde + L-Glutamate (R02283, EC 2.6.1.11). Catalysed by acetylornithine/N-succinyldiaminopimelate aminotransferase: argD (BL03244).
(5) N-Acetylornithine => L-Ornithine. N-Acetylornithine + H2O <=> Acetate + L-Ornithine (R00669, EC 3.5.1.16). Catalysed by acetylornithine deacetylase: yodQ (BL01428). Alternatively: N-Acetylornithine + L-Glutamate <=> L-Ornithine + N-Acetyl-L-glutamate (R02282, EC 2.3.1.35). Catalysed by glutamate N-acetyltransferase / amino-acid N-acetyltransferase: argJ.

## Cysteine biosynthesis, methionine => cysteine (module M00609, complete in this genome)
(1) L-Methionine => S-Adenosyl-L-methionine. Orthophosphate + Diphosphate + S-Adenosyl-L-methionine <=> ATP + L-Methionine + H2O (R00177, EC 2.5.1.6). Catalysed by S-adenosylmethionine synthetase: metK (BL02632).
(2) S-Adenosyl-L-methionine <=> S-Adenosyl-L-homocysteine (R10404, EC 2.1.1.-). Catalysed by putative AdoMet-dependent methyltransferase: yrrT (BL02021).
(3) S-Adenosyl-L-homocysteine => S-Ribosyl-L-homocysteine. S-Adenosyl-L-homocysteine + H2O <=> S-Ribosyl-L-homocysteine + Adenine (R00194, EC 3.2.2.9). Catalysed by adenosylhomocysteine nucleosidase: mtn (BL02020).
(4) S-Ribosyl-L-homocysteine => L-Homocysteine. S-Ribosyl-L-homocysteine <=> (S)-4,5-Dihydroxypentane-2,3-dione + L-Homocysteine (R01291, EC 4.4.1.21). Catalysed by S-ribosylhomocysteine lyase: luxS (BL05306).
(5) L-Homocysteine => L-Cystathionine. O-Acetyl-L-serine + L-Homocysteine <=> L-Cystathionine + Acetate (R10305, EC 2.5.1.134). Catalysed by cystathionine beta-synthase (O-acetyl-L-serine): yrhA (BL02019).
(6) L-Cystathionine => L-Cysteine. L-Cystathionine + H2O <=> L-Cysteine + Ammonia + 2-Oxobutanoate (R01001, EC 4.4.1.1). Catalysed by cystathionine gamma-lyase / homocysteine desulfhydrase: yrhB (BL02018).

## Pentose phosphate pathway, non-oxidative phase, fructose-6P => ribose-5P (module M00007, complete in this genome)
(1) D-Fructose 6-phosphate + D-Glyceraldehyde 3-phosphate <=> D-Erythrose 4-phosphate + D-Xylulose 5-phosphate (R01067, EC 2.2.1.1). Catalysed by transketolase: BL01777, tkt (BL02934), BL05028.
(2) D-Erythrose 4-phosphate + D-Fructose 6-phosphate <=> Sedoheptulose 7-phosphate + D-Glyceraldehyde 3-phosphate. Sedoheptulose 7-phosphate + D-Glyceraldehyde 3-phosphate <=> D-Erythrose 4-phosphate + D-Fructose 6-phosphate (R08575, EC 2.2.1.2). Catalysed by transaldolase: tal (BL03970).
(3) Sedoheptulose 7-phosphate + D-Glyceraldehyde 3-phosphate <=> D-Ribose 5-phosphate + D-Xylulose 5-phosphate (R01641, EC 2.2.1.1). Catalysed by transketolase: BL01777, tkt, BL05028.
(4) D-Xylulose 5-phosphate <=> D-Ribulose 5-phosphate. D-Ribulose 5-phosphate <=> D-Xylulose 5-phosphate (R01529, EC 5.1.3.1). Catalysed by ribulose-phosphate 3-epimerase: rpe (BL02305).
(5) D-Ribulose 5-phosphate <=> D-Ribose 5-phosphate. D-Ribose 5-phosphate <=> D-Ribulose 5-phosphate (R01056, EC 5.3.1.6). Catalysed by ribose 5-phosphate isomerase B: ywlF (BL03989).

## Formaldehyde assimilation, ribulose monophosphate pathway (module M00345, complete in this genome)
(1) D-Ribulose 5-phosphate + Formaldehyde <=> D-arabino-Hex-3-ulose 6-phosphate (R05338, EC 4.1.2.43). Catalysed by 3-hexulose-6-phosphate synthase: hxlA (BL02045).
(2) D-arabino-Hex-3-ulose 6-phosphate <=> D-Fructose 6-phosphate (R05339, EC 5.3.1.27). Catalysed by 6-phospho-3-hexuloisomerase: hxlB (BL02046).
(3) D-Fructose 6-phosphate <=> D-Fructose 1,6-bisphosphate. ATP + D-Fructose 6-phosphate <=> ADP + D-Fructose 1,6-bisphosphate (R00756, EC 2.7.1.11). Catalysed by 6-phosphofructokinase 1: pfkA (BL00403).
(4) D-Fructose 1,6-bisphosphate <=> D-Glyceraldehyde 3-phosphate. D-Fructose 1,6-bisphosphate <=> Glycerone phosphate + D-Glyceraldehyde 3-phosphate (R01068, EC 4.1.2.13). Catalysed by fructose-bisphosphate aldolase, class II: fbaA (BL03969).

## Serine biosynthesis, glycerate-3P => serine (module M00020, complete in this genome)
(1) 3-Phospho-D-glycerate <=> 3-Phosphonooxypyruvate. 3-Phospho-D-glycerate + NAD+ <=> 3-Phosphonooxypyruvate + NADH + H+ (R01513, EC 1.1.1.95). Catalysed by D-3-phosphoglycerate dehydrogenase / 2-oxoglutarate reductase: serA (BL00647).
(2) 3-Phosphonooxypyruvate <=> O-Phospho-L-serine. O-Phospho-L-serine + 2-Oxoglutarate <=> 3-Phosphonooxypyruvate + L-Glutamate (R04173, EC 2.6.1.52). Catalysed by phosphoserine aminotransferase: serC (BL05093).
(3) O-Phospho-L-serine => L-Serine. O-Phospho-L-serine + H2O <=> L-Serine + Orthophosphate (R00582, EC 3.1.3.3). Catalysed by phosphoserine phosphatase: ysaA (BL00360).

## Citrate cycle, first carbon oxidation, oxaloacetate => 2-oxoglutarate (module M00010, complete in this genome)
(1) Oxaloacetate + Acetyl-CoA => Citrate. Citrate + CoA <=> Acetyl-CoA + H2O + Oxaloacetate (R00351, EC 2.3.3.1, 2.3.3.5). Catalysed by citrate synthase: citZ (BL00399), mmgD (BL00561), citA (BL02891).
(2) Citrate => Isocitrate. Citrate <=> cis-Aconitate + H2O (R01325, EC 4.2.1.3). Catalysed by aconitate hydratase: citB (BL02940). Then: Isocitrate <=> cis-Aconitate + H2O (R01900, EC 4.2.1.3). Catalysed by aconitate hydratase: citB. Alternatively: Citrate <=> Isocitrate (R01324, EC 4.2.1.3). Catalysed by aconitate hydratase: citB.
(3) Isocitrate => 2-Oxoglutarate. Isocitrate + NADP+ <=> Oxalosuccinate + NADPH + H+ (R01899, EC 1.1.1.42). Catalysed by isocitrate dehydrogenase: icd (BL00398). Then: Oxalosuccinate <=> 2-Oxoglutarate + CO2 (R00268, EC 1.1.1.42). Catalysed by isocitrate dehydrogenase: icd. Alternatively: Isocitrate + NADP+ <=> 2-Oxoglutarate + CO2 + NADPH + H+ (R00267, EC 1.1.1.42). Catalysed by isocitrate dehydrogenase: icd.

## Proline biosynthesis, glutamate => proline (module M00015, complete in this genome)
(1) L-Glutamate => L-Glutamyl 5-phosphate. ATP + L-Glutamate <=> ADP + L-Glutamyl 5-phosphate (R00239, EC 2.7.2.11). Catalysed by glutamate 5-kinase: proJ (BL01983), proB (BL03752).
(2) L-Glutamyl 5-phosphate => L-Glutamate 5-semialdehyde. L-Glutamate 5-semialdehyde + Orthophosphate + NADP+ <=> L-Glutamyl 5-phosphate + NADPH + H+ (R03313, EC 1.2.1.41). Catalysed by glutamate-5-semialdehyde dehydrogenase: proAA (BL01984), proA (BL03751).
(3) L-Glutamate 5-semialdehyde => (S)-1-Pyrroline-5-carboxylate. L-Glutamate 5-semialdehyde <=> (S)-1-Pyrroline-5-carboxylate + H2O (R03314). Non-enzymatic.
(4) (S)-1-Pyrroline-5-carboxylate => L-Proline. L-Proline + NADP+ <=> (S)-1-Pyrroline-5-carboxylate + NADPH + H+ (R01251, EC 1.5.1.2). Catalysed by pyrroline-5-carboxylate reductase: proI (BL00796), proH (BL01982), proG (BL03773).

## Arginine biosynthesis, ornithine => arginine (module M00844, complete in this genome)
(1) Carbamoyl phosphate + L-Ornithine => L-Citrulline. Carbamoyl phosphate + L-Ornithine <=> Orthophosphate + L-Citrulline (R01398, EC 2.1.3.3). Catalysed by ornithine carbamoyltransferase: arcB (BL01914), argF (BL03247).
(2) L-Citrulline + L-Aspartate => N-(L-Arginino)succinate. ATP + L-Citrulline + L-Aspartate <=> AMP + Diphosphate + N-(L-Arginino)succinate (R01954, EC 6.3.4.5). Catalysed by argininosuccinate synthase: argG (BL00417).
(3) N-(L-Arginino)succinate => L-Arginine + Fumarate. N-(L-Arginino)succinate <=> Fumarate + L-Arginine (R01086, EC 4.3.2.1). Catalysed by argininosuccinate lyase: argH (BL00416).

## Cysteine biosynthesis, serine => cysteine (module M00021, complete in this genome)
(1) L-Serine => O-Acetyl-L-serine. L-Serine + Acetyl-CoA <=> O-Acetyl-L-serine + CoA (R00586, EC 2.3.1.30). Catalysed by serine O-acetyltransferase: cysEA (BL01516), cysE (BL03268).
(2) O-Acetyl-L-serine + Hydrogen sulfide => L-Cysteine. O-Acetyl-L-serine + Hydrogen sulfide <=> L-Cysteine + Acetate (R00897, EC 2.5.1.47). Catalysed by cysteine synthase: ytkP (BL00070), cysK (BL00857).

## Lysine biosynthesis, succinyl-DAP pathway, aspartate => lysine (module M00016, partly present)
(1) L-Aspartate => 4-Phospho-L-aspartate. Reaction R00480 (lysC, dapG, yclM), as in step 1 of module M00525.
(2) 4-Phospho-L-aspartate => L-Aspartate 4-semialdehyde. Reaction R02291 (asd), as in step 2 of module M00525.
(3) L-Aspartate 4-semialdehyde => (2S,4S)-4-Hydroxy-2,3,4,5-tetrahydrodipicolinate. Reaction R10147 (BL00719, dapA, BL03431), as in step 3 of module M00525.
(4) (2S,4S)-4-Hydroxy-2,3,4,5-tetrahydrodipicolinate => 2,3,4,5-Tetrahydrodipicolinate. Reaction R04198 (dapB), as in step 4 of module M00525. Alternatively: Reaction R04199 (dapB), as in step 4 of module M00525.
(5) 2,3,4,5-Tetrahydrodipicolinate => N-Succinyl-2-L-amino-6-oxoheptanedioate. Reaction R04365. No gene is listed for this step.
(6) N-Succinyl-2-L-amino-6-oxoheptanedioate => N-Succinyl-LL-2,6-diaminoheptanedioate. N-Succinyl-LL-2,6-diaminoheptanedioate + 2-Oxoglutarate <=> N-Succinyl-2-L-amino-6-oxoheptanedioate + L-Glutamate (R04475, EC 2.6.1.17). Catalysed by acetylornithine/N-succinyldiaminopimelate aminotransferase: argD.
(7) N-Succinyl-LL-2,6-diaminoheptanedioate => LL-2,6-Diaminoheptanedioate. N-Succinyl-LL-2,6-diaminoheptanedioate + H2O <=> Succinate + LL-2,6-Diaminoheptanedioate (R02734, EC 3.5.1.18). Catalysed by succinyl-diaminopimelate desuccinylase: ytjP (BL00035).
(8) LL-2,6-Diaminoheptanedioate => meso-2,6-Diaminoheptanedioate. Reaction R02735 (dapF), as in step 8 of module M00525.
(9) meso-2,6-Diaminoheptanedioate => L-Lysine. Reaction R00451 (lysA), as in step 9 of module M00525.

## Tryptophan biosynthesis, chorismate => tryptophan (module M00023, partly present)
(1) Chorismate => Anthranilate. Chorismate + Ammonia <=> Anthranilate + Pyruvate + H2O (R00985, EC 4.1.3.27). Catalysed by anthranilate synthase component I: trpE (BL02775). Alternatively: Chorismate + L-Glutamine <=> Anthranilate + Pyruvate + L-Glutamate (R00986, EC 4.1.3.27). Catalysed by anthranilate synthase component I: trpE.
(2) Anthranilate => N-(5-Phospho-D-ribosyl)anthranilate. N-(5-Phospho-D-ribosyl)anthranilate + Diphosphate <=> Anthranilate + 5-Phospho-alpha-D-ribose 1-diphosphate (R01073, EC 2.4.2.18). Catalysed by anthranilate phosphoribosyltransferase: BL02124, trpD (BL02774).
(3) N-(5-Phospho-D-ribosyl)anthranilate <=> 1-(2-Carboxyphenylamino)-1-deoxy-D-ribulose 5-phosphate (R03509, EC 5.3.1.24). Catalysed by phosphoribosylanthranilate isomerase: trpF (BL02772).
(4) 1-(2-Carboxyphenylamino)-1-deoxy-D-ribulose 5-phosphate => Indoleglycerol phosphate. 1-(2-Carboxyphenylamino)-1-deoxy-D-ribulose 5-phosphate <=> Indoleglycerol phosphate + CO2 + H2O (R03508, EC 4.1.1.48). Catalysed by indole-3-glycerol phosphate synthase: trpC (BL02773).
(5) Indoleglycerol phosphate => L-Tryptophan. L-Serine + Indoleglycerol phosphate <=> L-Tryptophan + D-Glyceraldehyde 3-phosphate + H2O (R02722, EC 4.2.1.20). Catalysed by tryptophan synthase alpha chain: trpA (BL02770); tryptophan synthase beta chain: trpB (BL02771).

## Phenylalanine biosynthesis, chorismate => phenylpyruvate => phenylalanine (module M00024, partly present)
(1) Chorismate <=> Prephenate (R01715, EC 5.4.99.5). Catalysed by chorismate mutase: aroH (BL02776); chorismate mutase: pheB (BL01157); 3-deoxy-7-phosphoheptulonate synthase / chorismate mutase: aroA.
(2) Prephenate => Phenylpyruvate. Prephenate <=> Phenylpyruvate + H2O + CO2 (R01373, EC 4.2.1.51). Catalysed by prephenate dehydratase: pheA (BL01156).
(3) Phenylpyruvate => L-Phenylalanine. L-Phenylalanine + 2-Oxoglutarate <=> Phenylpyruvate + L-Glutamate (R00694, EC 2.6.1.1, 2.6.1.9). Catalysed by aspartate aminotransferase: aspB (BL02746); histidinol-phosphate aminotransferase: hisC.

## Tyrosine biosynthesis, chorismate => HPP => tyrosine (module M00025, partly present)
(1) Chorismate => Prephenate. Reaction R01715 (aroH, pheB, aroA), as in step 1 of module M00024.
(2) Prephenate => 3-(4-Hydroxyphenyl)pyruvate. Prephenate + NAD+ <=> 3-(4-Hydroxyphenyl)pyruvate + CO2 + NADH + H+ (R01728, EC 1.3.1.12). Catalysed by prephenate dehydrogenase: tyrA (BL02768).
(3) 3-(4-Hydroxyphenyl)pyruvate => L-Tyrosine. L-Tyrosine + 2-Oxoglutarate <=> 3-(4-Hydroxyphenyl)pyruvate + L-Glutamate (R00734, EC 2.6.1.1, 2.6.1.9). Catalysed by aspartate aminotransferase: aspB; histidinol-phosphate aminotransferase: hisC.

## Isoleucine biosynthesis, pyruvate => 2-oxobutanoate (module M00535, partly present)
(1) Pyruvate => (R)-2-Methylmalate. Reaction R07399. No gene is listed for this step.
(2) (R)-2-Methylmalate => 2-Methylmaleate. (R)-2-Methylmalate <=> 2-Methylmaleate + H2O (R03896, EC 4.2.1.35). Catalysed by 3-isopropylmalate/(R)-2-methylmalate dehydratase large subunit: leuC (BL00613); 3-isopropylmalate/(R)-2-methylmalate dehydratase small subunit: leuD (BL00615).
(3) 2-Methylmaleate => D-erythro-3-Methylmalate. 2-Methylmaleate + H2O <=> D-erythro-3-Methylmalate (R03898, EC 4.2.1.35). Catalysed by 3-isopropylmalate/(R)-2-methylmalate dehydratase large subunit: leuC; 3-isopropylmalate/(R)-2-methylmalate dehydratase small subunit: leuD.
(4) D-erythro-3-Methylmalate => 2-Oxobutanoate. 2-Oxobutanoate + CO2 + NADH + H+ <=> D-erythro-3-Methylmalate + NAD+ (R00994, EC 1.1.1.85). Catalysed by 3-isopropylmalate dehydrogenase: leuB (BL00612).

## Further reactions
  N-Acetyl-L-citrulline => L-Citrulline. N-Acetyl-L-citrulline + H2O <=> Acetate + L-Citrulline (R09107, EC 3.5.1.16). Catalysed by acetylornithine deacetylase: yodQ.
  L-Threonine => 2-Oxobutanoate. L-Threonine <=> 2-Oxobutanoate + Ammonia (R00996, EC 4.3.1.19). Catalysed by threonine dehydratase: ilvA (BL03302).
  L-Arginine => L-Ornithine + Urea. L-Arginine + H2O <=> L-Ornithine + Urea (R00551, EC 3.5.3.1). Catalysed by arginase: rocF (BL01739), BL02695, BL02698.
  O-Phospho-L-homoserine => L-Threonine. O-Phospho-L-homoserine + H2O <=> L-Threonine + Orthophosphate (R01466, EC 4.2.3.1). Catalysed by threonine synthase: thrCA (BL02065), thrC (BL02136).
  L-Arogenate => L-Phenylalanine. L-Arogenate <=> L-Phenylalanine + H2O + CO2 (R00691, EC 4.2.1.51). Catalysed by prephenate dehydratase: pheA.
  D-Ribose 5-phosphate => 5-Phospho-alpha-D-ribose 1-diphosphate. ATP + D-Ribose 5-phosphate <=> AMP + 5-Phospho-alpha-D-ribose 1-diphosphate (R01049, EC 2.7.6.1). Catalysed by ribose-phosphate pyrophosphokinase: prs (BL00519).
  L-Aspartate 4-semialdehyde => L-2,4-Diaminobutanoate. L-Glutamate + L-Aspartate 4-semialdehyde <=> 2-Oxoglutarate + L-2,4-Diaminobutanoate (R06977, EC 2.6.1.76). Catalysed by diaminobutyrate-2-oxoglutarate transaminase: BL01336.
  Pyruvate => Oxaloacetate. ATP + Pyruvate + HCO3- <=> ADP + Orthophosphate + Oxaloacetate (R00344, EC 6.4.1.1). Catalysed by pyruvate carboxylase: pycA (BL02976).
  3-Methyl-2-oxobutanoic acid => alpha-Isopropylmalate. alpha-Isopropylmalate + CoA <=> Acetyl-CoA + 3-Methyl-2-oxobutanoic acid + H2O (R01213, EC 2.3.3.13). Catalysed by 2-isopropylmalate synthase: leuA (BL00611).
  alpha-Isopropylmalate => (2R,3S)-3-Isopropylmalate. (2R,3S)-3-Isopropylmalate <=> alpha-Isopropylmalate (R10170, EC 4.2.1.33). Catalysed by 3-isopropylmalate/(R)-2-methylmalate dehydratase large subunit: leuC; 3-isopropylmalate/(R)-2-methylmalate dehydratase small subunit: leuD.
  (2R,3S)-3-Isopropylmalate => 4-Methyl-2-oxopentanoate. (2R,3S)-3-Isopropylmalate + NAD+ <=> 4-Methyl-2-oxopentanoate + CO2 + NADH + H+ (R10052, EC 1.1.1.85). Catalysed by 3-isopropylmalate dehydrogenase: leuB.
  L-Aspartate <=> Oxaloacetate. L-Aspartate + 2-Oxoglutarate <=> Oxaloacetate + L-Glutamate (R00355, EC 2.6.1.1). Catalysed by aspartate aminotransferase: aspB.
  L-Aspartate => L-Asparagine. ATP + L-Aspartate + L-Glutamine + H2O <=> AMP + Diphosphate + L-Asparagine + L-Glutamate (R00578, EC 6.3.5.4). Catalysed by asparagine synthase (glutamine-hydrolysing): asnB (BL00002), asnO (BL01342), BL05361.
  L-Glutamate => L-Glutamine. ATP + L-Glutamate + Ammonia <=> ADP + Orthophosphate + L-Glutamine (R00253, EC 6.3.1.2). Catalysed by glutamine synthetase: glnA (BL03233).
  L-Glutamine => L-Glutamate. 2 L-Glutamate + NADP+ <=> L-Glutamine + 2-Oxoglutarate + NADPH + H+ (R00114, EC 1.4.1.13). Catalysed by glutamate synthase (NADPH) large chain: gltA (BL01971); glutamate synthase (NADPH) small chain: gltB (BL01973).
  Glycine <=> L-Serine. 5,10-Methylenetetrahydrofolate + Glycine + H2O <=> Tetrahydrofolate + L-Serine (R00945, EC 2.1.2.1). Catalysed by glycine hydroxymethyltransferase: glyA (BL03991).
  L-Serine => Pyruvate. L-Serine <=> Pyruvate + Ammonia (R00220, EC 4.3.1.17, 4.3.1.19). Catalysed by L-serine dehydratase: sdaAB (BL02309), sdaAA (BL02310); threonine dehydratase: ilvA.
  (S)-1-Pyrroline-5-carboxylate => L-Proline. L-Proline + NAD+ <=> (S)-1-Pyrroline-5-carboxylate + NADH + H+ (R01248, EC 1.5.1.2). Catalysed by pyrroline-5-carboxylate reductase: proI, proH, proG.
  O-Phospho-L-serine => L-Cysteine. O-Phospho-L-serine + Hydrogen sulfide <=> L-Cysteine + Orthophosphate (R07274, EC 2.5.1.47). Catalysed by cysteine synthase: ytkP, cysK.
  L-Histidinol => L-Histidine. L-Histidinol + 2 NAD+ + H2O <=> L-Histidine + 2 NADH + 2 H+ (R01158, EC 1.1.1.23). Catalysed by histidinol dehydrogenase: hisD.
  L-Leucine <=> 4-Methyl-2-oxopentanoate. L-Leucine + 2-Oxoglutarate <=> 4-Methyl-2-oxopentanoate + L-Glutamate (R01090, EC 2.6.1.42). Catalysed by branched-chain amino acid aminotransferase: BL00607, ywaA.

## Modules complete in this genome
  Valine/isoleucine biosynthesis, pyruvate => valine / 2-oxobutanoate => isoleucine (M00019)
  Serine biosynthesis, glycerate-3P => serine (M00020)
  Cysteine biosynthesis, serine => cysteine (M00021)
  Shikimate pathway, phosphoenolpyruvate + erythrose-4P => chorismate (M00022)
  Histidine biosynthesis, PRPP => histidine (M00026)
  Ornithine biosynthesis, glutamate => ornithine (M00028)
  Formaldehyde assimilation, ribulose monophosphate pathway (M00345)
  Citrate cycle, first carbon oxidation, oxaloacetate => 2-oxoglutarate (M00010)
  Glycolysis, core module involving three-carbon compounds (M00002)
  PRPP biosynthesis, ribose-5P => PRPP (M00005)
  Lysine biosynthesis, acetyl-DAP pathway, aspartate => lysine (M00525)
  Pentose phosphate pathway, non-oxidative phase, fructose-6P => ribose-5P (M00007)
  Proline biosynthesis, glutamate => proline (M00015)
  Methionine biosynthesis, aspartate => homoserine => methionine (M00017)
  Threonine biosynthesis, aspartate => homoserine => threonine (M00018)
  Isoleucine biosynthesis, threonine => 2-oxobutanoate => isoleucine (M00570)
  Leucine biosynthesis, 2-oxoisovalerate => 2-oxoisocaproate (M00432)
  Cysteine biosynthesis, methionine => cysteine (M00609)
  Arginine biosynthesis, ornithine => arginine (M00844)
